One subsystem of CL_bin_4_pep (JianfengLiu1/Biohydrogen_GEMs_iMeta), a genome-scale metabolic model of an organism or community that the file does not name: 7 reactions and 2 genes.
The model file names no subsystems; reactions are grouped by the subsystem or pathway that their identifiers have in BiGG, VMH, KEGG or MetaCyc, so a group may be only a fragment of its pathway.

- Butanol + NADP+ → Butanal + H+ + NADPH in the cytosol. Alcohol dehydrogenase (butanol) NADP depnedent (EC 1.1.1.-, 1.1.1.1, 1.1.1.188, 1.1.1.2, 1.1.1.21), no gene assigned.
- Butanal + H+ + NADH ⇌ 1-Butanol + NAD+ in the cytosol. Butanol synthase (EC 1.1.1.-), encoded by CL_bin_4_GM001002.
- Butanal + H+ + NADPH → 1-Butanol + NADP+ in the cytosol. Butanol synthase (NADPH) (EC 1.1.1.-, 1.1.1.1, 1.1.1.188, 1.1.1.2, 1.1.1.21), encoded by CL_bin_4_GM001002.
- CO2 + H2O ⇌ H+ + Bicarbonate in the cytosol. HCO3 equilibration reaction (EC 4.2.1.1), spontaneous (no gene).
- Crotonoyl-CoA + H+ + NADPH → Butanoyl-CoA + NADP+ in the cytosol. T2ECR, encoded by CL_bin_4_GM000473.
- Butanoyl-CoA + H+ + NADPH → Butanal + CoA + NADP+ in the cytosol. BNOCA, encoded by CL_bin_4_GM001002.
- Butanoyl-CoA + H+ + NADH → Butanal + CoA + NAD+ in the cytosol. Butyryl-coA reductase (NADH) (EC 1.2.1.10, 1.2.1.57, 1.2.1.87), encoded by CL_bin_4_GM001002.

Subsystem: Butanoate metabolism